One subsystem of AGORA2 Salmonella enterica subsp enterica serovar Newport str CVM 19470, a genome-scale metabolic model of Salmonella enterica subsp enterica serovar Newport str CVM 19470, version 2.01: 5 reactions and 4 genes.

1. GD1b synthase
   CMP-N-acetyl-beta-neuraminate(2-) + ganglioside GM1 <=> CMP + GD1b + H+  (cytosol)
   Genes: WP_000348076.1 or SEEN470_RS43760

2. GD2 synthase
   N-Acetyl-D-galactosaminyl-1,4-beta-N-acetylneuraminyl-2,3-alpha-D- galactosyl-1,4-beta-D-glucosylceramide + CMP-N-acetyl-beta-neuraminate(2-) <=> CMP + GD2 + H+  (cytosol)
   Genes: SEEN470_RS43760 or WP_000348076.1

3. GQ1 synthase
   CMP-N-acetyl-beta-neuraminate(2-) + GT1a <=> CMP + GQ1 + H+  (cytosol)
   Genes: SEEN470_RS43760 or WP_000348076.1

4. GT1b synthase
   CMP-N-acetyl-beta-neuraminate(2-) + N-acetylneuraminosyl-D-galactosyl-N-acetyl-D-galactosaminyl-(N-acetylneuraminosyl)-D-galactosyl-D-glucosylceramide dianion <=> CMP + GT1b + H+  (cytosol)
   Genes: SEEN470_RS43760 or WP_000348076.1

5. Sialidase, Cytosol (Neu2)
   GT1b + H2O => N-acetylneuraminate + GD1b  (cytosol)
   Genes: WP_000871555.1 or SEEN470_RS40610

Genes: WP_000348076.1, SEEN470_RS43760, WP_000871555.1, SEEN470_RS40610

Subsystem: O-glycan degradation